Organism: Saccharomyces cerevisiae S288C
Source: YMDB

Proteins
Probable 1-acyl-sn-glycerol-3-phosphate acyltransferase (SLC1, YDL052C, P33333); Glycerol-3-phosphate O-acyltransferase 1 (GPT1, YBL011W, P32784); Glycerol-3-phosphate O-acyltransferase 2 (GPT2, YKR067W, P36148); Lysophospholipid acyltransferase (ALE1, YOR175C, Q08548); CDP-diacylglycerol--glycerol-3-phosphate 3-phosphatidyltransferase (PGS1, YCL004W, P25578); Phosphatidate cytidylyltransferase (CDS1, YBR029C, P38221); Cardiolipin synthase (CRD1, YDL142C, Q07560); Lipase 5 (TGL5, YOR081C, Q12043); Lipase 4 (TGL4, YKR089C, P36165); Phosphatidylglycerophosphatase GEP4, mitochondrial (GEP4, YHR100C, P38812); Taz1p (N1NWI7); Cld1p (N1P9W4); Mitochondrial distribution and morphology protein 35 (MDM35, YKL053C-A, O60200); Mitochondrial distribution and morphology protein 10 (MDM10, YAL010C, P18409); Maintenance of mitochondrial morphology protein 1 (MMM1, YLL006W, P41800); Mitochondrial distribution and morphology protein 34 (MDM34, YGL219C, P53083); Phosphatidate cytidylyltransferase, mitochondrial (TAM41, YGR046W, P53230); Protein UPS1, mitochondrial (UPS1, YLR193C, Q05776); Lysophosphatidic acid:oleoyl-CoA acyltransferase 1 (LOA1, YPR139C, Q06508); Mitochondrial distribution and morphology protein 12 (MDM12, YOL009C, Q92328)

Metabolites
Coenzyme A; Glycerol 3-phosphate; Pyrophosphate; LPA(16:0/0:0); Cytidine triphosphate; Palmityl-CoA; Dihydroxyacetone phosphate; Cytidine monophosphate; NADPH; NADP; hexadec-2-enoyl-CoA; palmitoyl-CoA; hydron; water; phosphate; PA(16:0/16:1(9Z)); CL(12:0/14:1(9Z)/14:1(11Z)/24:1(9Z)); 1-MLCL(0:0/16:0/16:0/16:0); 2-MLCL(16:0/16:0/16:0/0:0); CDP-DG(12:0/14:1(9Z)); CDP-DG(14:1(11Z)/24:1(9Z)); PA(12:0/14:1(9Z)); PGP(16:0/16:0); PG(16:0/16:0); Glycerone phosphate

Reactions of these enzymes among the pathway's metabolites
1. PA(12:0/14:1(9Z)) + Hydrogen Ion + Cytidine triphosphate => Pyrophosphate + CDP-DG(12:0/14:1(9Z)); enzyme: Phosphatidate cytidylyltransferase (CDS1), Phosphatidate cytidylyltransferase, mitochondrial (TAM41)
2. CDP-DG(12:0/14:1(9Z)) + Glycerol 3-phosphate => PGP(16:0/16:0) + Hydrogen Ion + Cytidine monophosphate; enzyme: CDP-diacylglycerol--glycerol-3-phosphate 3-phosphatidyltransferase (PGS1)
3. PGP(16:0/16:0) + water => phosphate + PG(16:0/16:0); enzyme: Phosphatidylglycerophosphatase GEP4, mitochondrial (GEP4)
4. PG(16:0/16:0) + CDP-DG(14:1(11Z)/24:1(9Z)) => Cytidine monophosphate + Hydrogen Ion + CL(12:0/14:1(9Z)/14:1(11Z)/24:1(9Z)); enzyme: Cardiolipin synthase (CRD1)
5. CL(12:0/14:1(9Z)/14:1(11Z)/24:1(9Z)) => 1-MLCL(0:0/16:0/16:0/16:0); enzyme: Cld1p (N1P9W4)
6. 2-MLCL(16:0/16:0/16:0/0:0) => CL(12:0/14:1(9Z)/14:1(11Z)/24:1(9Z)); enzyme: Taz1p (N1NWI7)

Pathway: Cardiolipin Biosynthesis CL(12:0/14:1(9Z)/14:1(11Z)/24:1(9Z)) (PW006588)